Citrus_clementina_SEED_model (dengxiao01/model_contorl): Fatty acid biosynthesis
Organism: Citrus x clementina
25 reactions and 17 genes.
The model file names no subsystems; reactions are grouped by the subsystem or pathway that their identifiers have in BiGG, VMH, KEGG or MetaCyc, so a group may be only a fragment of its pathway.

1. Acetyl-CoA:carbon-dioxide ligase (ADP-forming), EC 6.4.1.2
   ATP + Acetyl-CoA + H2CO3 ⇌ ADP + Phosphate + H+ + Malonyl-CoA  (cytosol_0)
   Genes: Ciclev10000007m or Ciclev10000007m or Ciclev10000007m

2. Acetyl-CoA:carbon-dioxide ligase (ADP-forming), EC 6.4.1.2
   ATP + Acetyl-CoA + H2CO3 ⇌ ADP + Phosphate + H+ + Malonyl-CoA  (stroma_0)
   Genes: Ciclev10000007m or Ciclev10000007m or Ciclev10011119m or Ciclev10000007m

3. Malonyl CoA acyl carrier protein S malonyltransferase d0, EC 2.3.1.39, 2.3.1.85, 2.3.1.86
   H+ + Malonyl-CoA + ACP ⇌ CoA + Malonyl-acyl-carrierprotein-  (stroma_0)
   Genes: Ciclev10028558m

4. Octanoyl acyl carrier protein malonyl acyl carrier protein C acyltransferase decarboxylating d0, EC 2.3.1.179, 2.3.1.180, 2.3.1.41
   Octanoyl-ACP + Malonyl-acyl-carrierprotein- → CO2 + 3-oxodecanoyl-acp + ACP  (stroma_0)
   Genes: Ciclev10019855m or Ciclev10015139m

5. (3R)-3-Hydroxydecanoyl-[acyl-carrier-protein]:NADP+ oxidoreductase, EC 1.1.1.100, 2.3.1.85, 2.3.1.86
   NADPH + H+ + 3-oxodecanoyl-acp → NADP + (R)-3-Hydroxydecanoyl-[acyl-carrier protein]  (stroma_0)
   Genes: Ciclev10032120m

6. dodecanoyl acyl carrier protein malonyl acyl carrier protein C acyltransferase decarboxylating d0, EC 2.3.1.179, 2.3.1.180, 2.3.1.41
   Dodecanoyl-ACP + Malonyl-acyl-carrierprotein- → CO2 + 3-oxotetradecanoyl-acp + ACP  (stroma_0)
   Genes: Ciclev10019855m or Ciclev10015139m

7. 3R 3 Hydroxytetradecanoyl acyl carrier protein NADP plus oxidoreductase d0, EC 1.1.1.100, 2.3.1.85, 2.3.1.86
   NADP + HMA ⇌ NADPH + 3-oxotetradecanoyl-acp  (stroma_0)
   Genes: Ciclev10032120m

8. butyryl acyl carrier protein malonyl acyl carrier protein C acyltransferase decarboxylating d0, EC 2.3.1.179, 2.3.1.180, 2.3.1.41
   Butyryl-ACP + Malonyl-acyl-carrierprotein- → CO2 + 3-Oxohexanoyl-[acp] + ACP  (stroma_0)
   Genes: Ciclev10019855m or Ciclev10015139m

9. (3R)-3-Hydroxyhexanoyl-[acyl-carrier-protein]:NADP+ oxidoreductase, EC 1.1.1.100, 2.3.1.85, 2.3.1.86
   NADP + D-3-Hydroxyhexanoyl-[acp] ⇌ NADPH + 3-Oxohexanoyl-[acp]  (stroma_0)
   Genes: Ciclev10032120m

10. Decanoyl acyl carrier protein malonyl acyl carrier protein C acyltransferase decarboxylating d0, EC 2.3.1.179, 2.3.1.180, 2.3.1.41
   Decanoyl-ACP + Malonyl-acyl-carrierprotein- → CO2 + 3-oxododecanoyl-acp + ACP  (stroma_0)
   Genes: Ciclev10019855m or Ciclev10015139m

11. (3R)-3-Hydroxydodecanoyl-[acyl-carrier-protein]:NADP+ oxidoreductase, EC 1.1.1.100, 2.3.1.85, 2.3.1.86
   NADP + D-3-Hydroxydodecanoyl-[acp] ⇌ NADPH + 3-oxododecanoyl-acp  (stroma_0)
   Genes: Ciclev10032120m

12. hexanoyl acyl carrier protein malonyl acyl carrier protein C acyltransferase decarboxylating d0, EC 2.3.1.179, 2.3.1.180, 2.3.1.41
   H+ + Hexanoyl-ACP + Malonyl-acyl-carrierprotein- → CO2 + 3-oxooctanoyl-acp + ACP  (stroma_0)
   Genes: Ciclev10019855m or Ciclev10015139m

13. FabH_d0, EC 2.3.1.180
   Acetyl-CoA + Malonyl-acyl-carrierprotein- → CoA + CO2 + Acetoacetyl-ACP  (stroma_0)
   Genes: Ciclev10020462m

14. Palmitate:CoA ligase (AMP-forming), EC 6.2.1.3
   ATP + CoA + Palmitate → PPi + AMP + H+ + Palmitoyl-CoA  (stroma_0)
   Genes: Ciclev10019200m or Ciclev10027967m or Ciclev10014421m or Ciclev10004460m or Ciclev10000466m or Ciclev10019205m or Ciclev10000461m

15. Palmitate:CoA ligase (AMP-forming), EC 6.2.1.3
   ATP + CoA + Palmitate → PPi + AMP + H+ + Palmitoyl-CoA  (endoplasmic_Reticulum_0)
   Genes: Ciclev10019200m or Ciclev10027967m or Ciclev10014421m or Ciclev10004460m or Ciclev10000466m or Ciclev10019205m or Ciclev10000461m

16. Palmitate:CoA ligase (AMP-forming), EC 6.2.1.3
   ATP + CoA + Palmitate → PPi + AMP + H+ + Palmitoyl-CoA  (peroxisome_0)
   Genes: Ciclev10019200m or Ciclev10027967m or Ciclev10014421m or Ciclev10004460m or Ciclev10000466m or Ciclev10019205m or Ciclev10000461m

17. Octanoyl acyl carrier protein malonyl CoA C acyltransferasedecarboxylating oxoacyl and enoyl reducing d0, EC 1.3.1.9, 2.3.1.86
   NADH + H+ + (2E)-Octenoyl-[acp] → NAD + Octanoyl-ACP  (stroma_0)
   Genes: Ciclev10015082m

18. (3R)-3-Hydroxybutanoyl-[acyl-carrier-protein] hydro-lyase, EC 2.3.1.85, 2.3.1.86, 4.2.1.58
   D-3-Hydroxyhexanoyl-[acp] ⇌ H2O + (2E)-Hexenoyl-[acp]  (stroma_0)
   Genes: Ciclev10029222m

19. Hexanoyl acyl carrier protein malonyl CoA C acyltransferasedecarboxylating oxoacyl and enoyl reducing d0, EC 1.3.1.9, 2.3.1.86
   NADH + H+ + (2E)-Hexenoyl-[acp] → NAD + Hexanoyl-ACP  (stroma_0)
   Genes: Ciclev10015082m

20. (3R)-3-Hydroxybutanoyl-[acyl-carrier-protein] hydro-lyase, EC 2.3.1.85, 2.3.1.86, 4.2.1.58
   D-3-Hydroxydodecanoyl-[acp] ⇌ H2O + (2E)-Dodecenoyl-[acp]  (stroma_0)
   Genes: Ciclev10029222m

21. Dodecanoyl acyl carrier protein malonyl CoA C acyltransferasedecarboxylating oxoacyl and enoyl reducing d0, EC 1.3.1.9, 2.3.1.86
   NADH + 2 H+ + (2E)-Dodecenoyl-[acp] → NAD + Dodecanoyl-ACP  (stroma_0)
   Genes: Ciclev10015082m

22. Dodecanoyl-[acyl-carrier-protein] hydrolase, EC 3.1.2.14, 3.1.2.21
   H2O + Dodecanoyl-ACP → H+ + ddca + ACP  (stroma_0)
   Genes: unknown gene

23. (3R)-3-Hydroxypalmitoyl-[acyl-carrier-protein] hydro-lyase, EC 2.3.1.85, 2.3.1.86, 4.2.1.59
   HMA ⇌ H2O + (2E)-Tetradecenoyl-[acp]  (stroma_0)
   Genes: Ciclev10029222m

24. rxn07579, EC 1.3.1.-, 1.3.1.9
   NADH + H+ + (2E)-Octadecenoyl-[acp] → NAD + Stearoyl-[acyl-carrier protein]  (stroma_0)
   Genes: Ciclev10015082m

25. rxn11700, EC 3.1.2.14
   H2O + Stearoyl-[acyl-carrier protein] → H+ + ocdca + ACP  (stroma_0)
   Genes: Ciclev10008435m

Genes: Ciclev10000007m, Ciclev10011119m, Ciclev10019200m, Ciclev10027967m, Ciclev10014421m, Ciclev10004460m, Ciclev10000466m, Ciclev10019205m, Ciclev10000461m, Ciclev10015082m, Ciclev10029222m, Ciclev10032120m, Ciclev10019855m, Ciclev10015139m, Ciclev10028558m, Ciclev10020462m, Ciclev10008435m